results_no_weight_file (opencobra/cobratoolbox): pterocarpan phytoalexins modification (maackiain, medicarpin, pisatin, phaseollin)
Organism: Escherichia coli str. K-12 substr. MG1655
3 reactions.
The model file names no subsystems; reactions are grouped by the subsystem or pathway that their identifiers have in BiGG, VMH, KEGG or MetaCyc, so a group may be only a fragment of its pathway.

1. Phaseollidin-hydrate hydro-lyase (R04728)
   Phaseollidin hydrate <-> H2O + Phaseollidin  (cytosol)

2. Phaseollidin-hydrate hydro-lyase (R04728_e)
   Phaseollidin hydrate <-> H2O + Phaseollidin  (extracellular space)

3. Phaseollidin-hydrate hydro-lyase (R04728_p)
   Phaseollidin hydrate <-> H2O + Phaseollidin  (periplasm)